AGORA2 Escherichia coli KTE116: Cholesterol metabolism
Organism: Escherichia coli KTE116
5 reactions and 4 genes.

reaction | equation | compartment | EC | gene rule | PMID
DMATT: Dimethylallyltranstransferase | Dimethylallyl diphosphate + Isopentenyl diphosphate => Geranyl diphosphate + Diphosphate | cytosol | 2.5.1.1 | A1Y3_RS18935 and unknown gene and A1Y3_RS03510 and unknown gene | -
GRTT: Geranyltranstransferase | Geranyl diphosphate + Isopentenyl diphosphate => Farnesyl diphosphate + Diphosphate | cytosol | 2.5.1.10 | (unknown gene and A1Y3_RS03510 and unknown gene and A1Y3_RS18935) or A1Y3_RS18935 | -
FRTT: Farnesyltranstransferase | Farnesyl diphosphate + Isopentenyl diphosphate => 2-trans,6-trans,10-trans-geranylgeranyl diphosphate(3-) + Diphosphate | cytosol | 2.5.1.29 | A1Y3_RS03510 | -
FT: Farnesyltranstransferase (Trans, Trans, Cis-Geranylgeranyl Diphosphate-Generating) | Farnesyl diphosphate + Isopentenyl diphosphate => Diphosphate + trans,trans,cis-Geranylgeranyl diphosphate | cytosol | 2.5.1.- | A1Y3_RS20320 | -
SQLE: Squalene epoxidase (nad[c]) | H+ + NADH + O2 + squalene => (S)-2,3-epoxysqualene + H2O + NAD+ | cytosol | - | WP_071600805.1 | -